One carbon pool by folate in Porphyromonas asaccharolytica (strain ATCC 25260 / DSM 20707 / VPI 4198)
Subsystem of Path2Models BMID000000142008, a genome-scale metabolic model of Porphyromonas asaccharolytica (strain ATCC 25260 / DSM 20707 / VPI 4198). It holds 28 reactions and 20 genes.
The model assigns no subsystems; reactions are grouped by the KEGG pathway of their KEGG reaction, so a group may be only a fragment of its pathway. Arrows are two-way because the pipeline did not curate directions.

1. 5,10-Methylenetetrahydrofolate:dUMP C-methyltransferase (MNXR5095_i), EC 2.1.1.45
   (6R)-5,10-methylenetetrahydrofolate + dUMP <=> dTMP + dihydrofolate(2-)  (intracellular)
   Genes: PORAS_RS08025 [Poras_1612] or MetaCyc_GJ3V_1666_MONOMER

2. 5,6,7,8-tetrahydrofolate:NAD+ oxidoreductase (MNXR14705_i), EC 1.5.1.3
   H(+) + NADH(2-) + dihydrofolate(2-) <=> (6S)-5,6,7,8-tetrahydrofolate + NAD(+)  (intracellular)
   Genes: PORAS_RS03830 [Poras_0766]

3. dihydrofolate:NAD+ oxidoreductase (MNXR14999_i), EC 1.5.1.3
   H(+) + NADH(2-) + folate <=> dihydrofolate(2-) + NAD(+)  (intracellular)
   Genes: PORAS_RS03830 [Poras_0766]

4. 5,6,7,8-tetrahydrofolate:NADP+ oxidoreductase (MNXR1561_i), EC 1.5.1.3
   H(+) + dihydrofolate(2-) + NADPH <=> NADP(+) + (6S)-5,6,7,8-tetrahydrofolate  (intracellular)
   Genes: PORAS_RS03830 [Poras_0766] or MetaCyc_GJ3V_797_MONOMER

5. dihydrofolate:NADP+ oxidoreductase (MNXR2269_i), EC 1.5.1.3
   H(+) + NADPH + folate <=> dihydrofolate(2-) + NADP(+)  (intracellular)
   Genes: PORAS_RS03830 [Poras_0766]

6. 5,10-methylenetetrahydrofolate:NADP+ oxidoreductase (MNXR3642_i), EC 1.5.1.5
   (6R)-5,10-methylenetetrahydrofolate + NADP(+) <=> (6R)-5,10-methenyltetrahydrofolate + NADPH  (intracellular)
   Genes: folD [Poras_0315] or MetaCyc_GJ3V_322_MONOMER

7. R04326 (MNXR15637_i), EC 2.1.2.2
   H2O + N(1)-(5-phospho-D-ribosyl)glycinamide(1-) + (6R)-5,10-methenyltetrahydrofolate <=> 2 H(+) + N(2)-formyl-N(1)-(5-phospho-D-ribosyl)glycinamide(2-) + (6S)-5,6,7,8-tetrahydrofolate  (intracellular)
   Genes: purN [Poras_0300]

8. 10-Formyltetrahydrofolate:5'-phosphoribosylglycinamide formyltransferase (MNXR2551_i), EC 2.1.2.2
   H(+) + N(2)-formyl-N(1)-(5-phospho-D-ribosyl)glycinamide(2-) + (6S)-5,6,7,8-tetrahydrofolate <=> 10-formyltetrahydrofolate(2-) + N(1)-(5-phospho-D-ribosyl)glycinamide(1-)  (intracellular)
   Genes: purN [Poras_0300] or purH [Poras_0699] or PORAS_RS06995 [Poras_1405] or MetaCyc_GJ3V_307_MONOMER

9. 10-Formyltetrahydrofolate:5'-phosphoribosyl-5-amino-4-imidazolecarboxamide formyltransferase (MNXR588_i), EC 2.1.2.3
   10-formyltetrahydrofolate(2-) + 5-amino-1-(5-phospho-D-ribosyl)imidazole-4-carboxamide(2-) <=> 5-formamido-1-(5-phospho-D-ribosyl)imidazole-4-carboxamide(2-) + (6S)-5,6,7,8-tetrahydrofolate  (intracellular)
   Genes: purH [Poras_0699] or purN [Poras_0300] or PORAS_RS06995 [Poras_1405] or MetaCyc_GJ3V_723_MONOMER

10. 5,10-Methylenetetrahydrofolate:glycine hydroxymethyltransferase (MNXR2619_i), EC 2.1.2.1
   (6R)-5,10-methylenetetrahydrofolate + H2O + glycine <=> L-serine + (6S)-5,6,7,8-tetrahydrofolate  (intracellular)
   Genes: glyA [Poras_1721] or gcvT [Poras_1228] or MetaCyc_GJ3V_1776_MONOMER

11. S-aminomethyldihydrolipoylprotein:(6S)-tetrahydrofolate aminomethyltransferase (ammonia-forming) (MNXR55550_i), EC 2.1.2.10
   NH4(+) + dihydrolipoylprotein + (6R)-5,10-methylenetetrahydrofolate <=> (6S)-5,6,7,8-tetrahydrofolate + S(8)-aminomethyldihydrolipoylprotein  (intracellular)
   Genes: gcvT [Poras_1228] or glyA [Poras_1721]

12. 5-Formiminotetrahydrofolate:L-glutamate N-formiminotransferase (MNXR32839_i), EC 2.1.2.5, 4.3.1.4
   L-glutamate + 5-formimidoyltetrahydrofolate(2-) <=> N-formimidoyl-L-glutamate(1-) + (6S)-5,6,7,8-tetrahydrofolate  (intracellular)
   Genes: ftcD [Poras_1353] or MetaCyc_GJ3V_1396_MONOMER or MetaCyc_GJ3V_1399_MONOMER

13. 5-Formyltetrahydrofolate:L-glutamate N-formiminotransferase (MNXR59457_i), EC 2.1.2.5
   H(+) + N-formyl-L-glutamate(2-) + (6S)-5,6,7,8-tetrahydrofolate <=> L-glutamate + 5-Formyltetrahydrofolate  (intracellular)
   Genes: ftcD [Poras_1353]

14. 5-Formyltetrahydrofolate cyclo-ligase (ADP-forming) (MNXR55443_i), EC 6.3.3.2
   H(+) + ATP + 5-Formyltetrahydrofolate <=> H(+) + (6R)-5,10-methenyltetrahydrofolate + ADP + phosphate  (intracellular)
   Genes: PORAS_RS02445 [Poras_0501]

15. 5,10-Methenyltetrahydrofolate 5-hydrolase (decyclizing) (MNXR3641_i), EC 3.5.4.9, 6.3.4.3
   H2O + (6R)-5,10-methenyltetrahydrofolate <=> H(+) + 10-formyltetrahydrofolate(2-)  (intracellular)
   Genes: folD [Poras_0315] or MetaCyc_GJ3V_322_MONOMER

16. 10-Formyltetrahydrofolate:L-methionyl-tRNA N-formyltransferase (MNXR55425_i), EC 2.1.2.9
   (6S)-5,6,7,8-tetrahydrofolate + N-formylmethionyl-tRNA(fMet) <=> 10-formyltetrahydrofolate(2-) + Met-tRNA(Met)  (intracellular)
   Genes: fmt [Poras_1421]

17. Formate:tetrahydrofolate ligase (ADP-forming) (MNXR2319_i), EC 3.5.4.9, 6.3.4.3
   ATP + formate + (6S)-5,6,7,8-tetrahydrofolate <=> 10-formyltetrahydrofolate(2-) + ADP + phosphate  (intracellular)
   Genes: PORAS_RS06995 [Poras_1405] or purN [Poras_0300] or purH [Poras_0699] or MetaCyc_GJ3V_1453_MONOMER

18. 10-Formyltetrahydrofolate amidohydrolase (MNXR2317_i), EC 3.5.1.10
   H2O + 10-formyltetrahydrofolate(2-) <=> H(+) + formate + (6S)-5,6,7,8-tetrahydrofolate  (intracellular)

19. 5,6,7,8-tetrahydrofolate:NAD+ oxidoreductase (MNXR14706_i), EC 1.5.1.3
   2 H(+) + 2 NADH(2-) + folate <=> (6S)-5,6,7,8-tetrahydrofolate + 2 NAD(+)  (intracellular)
   Genes: PORAS_RS03830 [Poras_0766]

20. 5,10-methylenetetrahydrofolate:NAD+ oxidoreductase (MNXR3643_i), EC 1.5.1.15, 1.5.1.5
   (6R)-5,10-methylenetetrahydrofolate + NAD(+) <=> NADH(2-) + (6R)-5,10-methenyltetrahydrofolate  (intracellular)
   Genes: folD [Poras_0315] or MetaCyc_GJ3V_322_MONOMER

21. S-Aminomethyldihydrolipoylprotein:(6S)-tetrahydrofolate aminomethyltransferase (ammonia-forming) (MNXR55428_i), EC 2.1.2.10
   H2O + (6R)-5,10-methenyltetrahydrofolate <=> H(+) + 5-Formyltetrahydrofolate  (intracellular)
   Genes: gcvT [Poras_1228]

22. 5-methyltetrahydrofolate:NAD+ oxidoreductase (MNXR3644_i), EC 1.5.1.20
   H(+) + NADH(2-) + (6R)-5,10-methylenetetrahydrofolate <=> 5-methyltetrahydrofolate(2-) + NAD(+)  (intracellular)

23. 5-methyltetrahydrofolate:ferredoxin oxidoreductase (MNXR8683_i), EC 1.5.7.1
   2 H(+) + 2 reduced ferredoxin + (6R)-5,10-methylenetetrahydrofolate <=> 2 oxidized ferredoxin + 5-methyltetrahydrofolate(2-)  (intracellular)

24. Trimethylsulfonium:tetrahydrofolate N-methyltransferase (MNXR15078_i), EC 2.1.1.19
   H(+) + 5-methyltetrahydrofolate(2-) + dimethyl sulfide <=> trimethylsulfonium + (6S)-5,6,7,8-tetrahydrofolate  (intracellular)

25. 5,6,7,8-tetrahydrofolate:NADP+ oxidoreductase (MNXR14707_i), EC 1.5.1.3
   2 H(+) + 2 NADPH + folate <=> 2 NADP(+) + (6S)-5,6,7,8-tetrahydrofolate  (intracellular)
   Genes: PORAS_RS03830 [Poras_0766]

26. 5-Formiminotetrahydrofolate:glycine N-formiminotransferase (MNXR6198_i), EC 2.1.2.4
   glycine + 5-formimidoyltetrahydrofolate(2-) <=> N-formimidoylglycine zwitterion + (6S)-5,6,7,8-tetrahydrofolate  (intracellular)
   Genes: ftcD [Poras_1353]

27. 5,10-Methylenetetrahydrofolate:D-alanine 2-hydroxymethyltransferase (MNXR14750_i), EC 2.1.2.7
   D-alanine zwitterion + (6R)-5,10-methylenetetrahydrofolate + H2O <=> 2-methylserine zwitterion + (6S)-5,6,7,8-tetrahydrofolate  (intracellular)
   Genes: gcvT [Poras_1228] or glyA [Poras_1721]

28. 5-Methyltetrahydrofolate:L-homocysteine S-methyltransferase (MNXR3495_i), EC 2.1.1.13, 2.1.1.14
   L-methionine zwitterion + (6S)-5,6,7,8-tetrahydrofolate <=> homocysteine zwitterion + 5-methyltetrahydrofolate(2-)  (intracellular)